Latilactobacillus_curvatus_ELA214388__testmultiplegenomes.RAST.fbamodel (TheMEMOLab/SalmonMicrobialGenomeAtlas_SMGA): Cysteine and methionine metabolism
Organism: Latilactobacillus curvatus
8 reactions and 8 genes.
The model file names no subsystems; reactions are grouped by the subsystem or pathway that their identifiers have in BiGG, VMH, KEGG or MetaCyc, so a group may be only a fragment of its pathway.

1. Methylthioadenosine methylthioribohydrolase, EC 3.2.2.16, 3.2.2.9
   H2O + 5-Methylthioadenosine ⇌ Adenine + 5-Methylthio-D-ribose  (cytosol_0)
   Genes: Latilactobacillus_curvatus_ELA214388__testmultiplegenomes.RAST.CDS.868 and Latilactobacillus_curvatus_ELA214388__testmultiplegenomes.RAST.CDS.868

2. S-Adenosyl-L-homocysteine homocysteinylribohydrolase, EC 3.2.2.9
   H2O + S-Adenosyl-homocysteine ⇌ Adenine + S-Ribosylhomocysteine  (cytosol_0)
   Genes: Latilactobacillus_curvatus_ELA214388__testmultiplegenomes.RAST.CDS.868

3. O3 acetyl L serine hydrogen sulfide 2 amino 2 carboxyethyltransferase, EC 2.5.1.47, 2.5.1.65
   H2S + O-Acetyl-L-serine → Acetate + L-Cysteine  (cytosol_0)
   Genes: Latilactobacillus_curvatus_ELA214388__testmultiplegenomes.RAST.CDS.1397

4. L-Cysteine:2-oxoglutarate aminotransferase, EC 2.6.1.1, 2.6.1.3
   2-Oxoglutarate + L-Cysteine ⇌ L-Glutamate + Mercaptopyruvate  (cytosol_0)
   Genes: Latilactobacillus_curvatus_ELA214388__testmultiplegenomes.RAST.CDS.248

5. ATP L methionine S adenosyltransferase, EC 2.5.1.6
   H2O + ATP + L-Methionine → Phosphate + PPi + S-Adenosyl-L-methionine + H+  (cytosol_0)
   Genes: Latilactobacillus_curvatus_ELA214388__testmultiplegenomes.RAST.CDS.1228

6. L-methionine:oxidized-thioredoxin S-oxidoreductase, EC 1.8.4.13, 1.8.4.14
   H2O + L-Methionine + trdox ⇌ L-Methionine S-oxide + trdrd  (cytosol_0)
   Genes: Latilactobacillus_curvatus_ELA214388__testmultiplegenomes.RAST.CDS.598 or Latilactobacillus_curvatus_ELA214388__testmultiplegenomes.RAST.CDS.558

7. Succinyl-CoA:L-homoserine O-succinyltransferase, EC 2.3.1.46
   Succinyl-CoA + L-Homoserine → CoA + O-Succinyl-L-homoserine  (cytosol_0)
   Genes: Latilactobacillus_curvatus_ELA214388__testmultiplegenomes.RAST.CDS.1396

8. 3-Sulfino-L-alanine 4-carboxy-lyase, EC 4.1.1.12
   H+ + 3-Sulfinoalanine ⇌ L-Alanine + Sulfur dioxide  (cytosol_0)
   Genes: Latilactobacillus_curvatus_ELA214388__testmultiplegenomes.RAST.CDS.1385

Genes: Latilactobacillus_curvatus_ELA214388__testmultiplegenomes.RAST.CDS.868, Latilactobacillus_curvatus_ELA214388__testmultiplegenomes.RAST.CDS.1397, Latilactobacillus_curvatus_ELA214388__testmultiplegenomes.RAST.CDS.1228, Latilactobacillus_curvatus_ELA214388__testmultiplegenomes.RAST.CDS.248, Latilactobacillus_curvatus_ELA214388__testmultiplegenomes.RAST.CDS.598, Latilactobacillus_curvatus_ELA214388__testmultiplegenomes.RAST.CDS.558, Latilactobacillus_curvatus_ELA214388__testmultiplegenomes.RAST.CDS.1396, Latilactobacillus_curvatus_ELA214388__testmultiplegenomes.RAST.CDS.1385